One subsystem of P3_F8 (Mvgnu/glyclact), a genome-scale metabolic model of an organism or community that the file does not name: 3 reactions and 4 genes.
The model file names no subsystems; reactions are grouped by the subsystem or pathway that their identifiers have in BiGG, VMH, KEGG or MetaCyc, so a group may be only a fragment of its pathway.

reaction | equation | compartment | EC | gene rule | PMID
Acyl CoA dehydrogenase  2 methylbutnoyl CoA | 2 2-Methylbutanoyl-CoA + O2 -> 2 Trans-2-Methylbut-2-enoyl-CoA + 2 H2O | cytosol | 1.3.99.2 | PALJNNCD_01462 | -
Acyl-CoA dehydrogenase (hexadecanoyl-CoA) | NAD+ + Palmitoyl-CoA (n-C16:0CoA) <-> H+ + Trans-Hexadec-2-enoyl-CoA + NADH | cytosol | - | PALJNNCD_01501 | -
B-ketoacyl synthetase (n-C14:0) | Acetyl-CoA + 17 H+ + 6 Malonyl CoA + 12 NADPH -> 6 CO2 + 7 CoA + 5 H2O + 12 NADP+ + Tetradecanoate (n-C14:0) | cytosol | 2.3.1.41 | PALJNNCD_00317 and PALJNNCD_00320 | -

Genes: PALJNNCD_01462, PALJNNCD_01501, PALJNNCD_00317, PALJNNCD_00320

Subsystem: Lipids